Propanoate Metabolism in Pseudomonas putida KT2440
Subsystem of MD3 (SystemsBioinformatics/pub-data), a genome-scale metabolic model of Pseudomonas putida KT2440. It holds 5 reactions and 5 genes.

- ATP + Coenzyme A + Propionate (n-C3:0) → AMP + Propanoyl-CoA + Diphosphate in the cytosol. Acetyl-CoA synthase (propionate) (EC 6.2.1.17), encoded by PP_2351.
- H2O + Oxaloacetate + Propanoyl-CoA → 2-Methylcitrate + Coenzyme A + H+ in the cytosol. 2-methylcitrate synthase (EC 2.3.3.5), encoded by PP_2335.
- 2-Methylcitrate → Cis-2-Methylaconitate + H2O in the cytosol. 2-methylcitrate dehydratase (EC 4.2.1.79), encoded by PP_2338.
- Cis-2-Methylaconitate + H2O ⇌ Methylisocitrate in the cytosol. 2-methylisocitrate dehydratase (EC 4.2.1.99), encoded by PP_2336.
- Methylisocitrate ⇌ Pyruvate + Succinate in the cytosol. Methylisocitrate lyase (EC 4.1.3.30), encoded by PP_2334.

Genes: PP_2351, PP_2338, PP_2334, PP_2335, PP_2336